One subsystem of KBase model GCF_000023125.1, a genome-scale metabolic model of Dyadobacter fermentans DSM 18053: 16 reactions and 21 genes.
The model file names no subsystems; reactions are grouped by the subsystem or pathway that their identifiers have in BiGG, VMH, KEGG or MetaCyc, so a group may be only a fragment of its pathway.

1. ATP:pyruvate 2-O-phosphotransferase, EC 2.7.1.40
   ATP + Pyruvate <-> ADP + Phosphoenolpyruvate + H+  (cytosol)
   Genes: DFER_RS16720
   KEGG R00200

2. 2-phospho-D-glycerate hydro-lyase (phosphoenolpyruvate-forming), EC 4.2.1.11
   2-Phospho-D-glycerate <-> H2O + Phosphoenolpyruvate  (cytosol)
   Genes: DFER_RS21785
   KEGG R00658

3. D-Glyceraldehyde-3-phosphate:NAD+ oxidoreductase(phosphorylating), EC 1.2.1.12, 1.2.1.59
   NAD + Phosphate + Glyceraldehyde3-phosphate <-> NADH + H+ + 1,3-Bisphospho-D-glycerate  (cytosol)
   Genes: DFER_RS05150
   KEGG R01061

4. ATP:3-phospho-D-glycerate 1-phosphotransferase, EC 2.7.2.3
   ATP + 3-Phosphoglycerate <-> ADP + 1,3-Bisphospho-D-glycerate  (cytosol)
   Genes: DFER_RS13350
   KEGG R01512

5. D-glyceraldehyde-3-phosphate aldose-ketose-isomerase, EC 5.3.1.1
   Glyceraldehyde3-phosphate <-> Glycerone-phosphate  (cytosol)
   Genes: DFER_RS19250
   KEGG R01015

6. ATP:beta-D-glucose 6-phosphotransferase, EC 2.7.1.1, 2.7.1.2
   ATP + beta-D-Glucose <-> ADP + H+ + beta-D-Glucose 6-phosphate  (cytosol)
   Genes: DFER_RS19695 and DFER_RS15840
   KEGG R01600

7. beta-D-Glucose 6-phosphate ketol-isomerase, EC 5.3.1.9
   beta-D-Glucose 6-phosphate <-> D-fructose-6-phosphate  (cytosol)
   Genes: DFER_RS06075
   KEGG R03321

8. alpha-D-Glucose 6-phosphate ketol-isomerase, EC 5.1.3.15, 5.3.1.9
   D-glucose-6-phosphate <-> beta-D-Glucose 6-phosphate  (cytosol)
   Genes: DFER_RS06075
   KEGG R02739

9. 2-Phospho-D-glycerate 2,3-phosphomutase, EC 5.4.2.1, 5.4.2.11, 5.4.2.12
   2-Phospho-D-glycerate <-> 3-Phosphoglycerate  (cytosol)
   Genes: DFER_RS15510 or DFER_RS21795
   KEGG R01518

10. Ethanol:NAD+ oxidoreductase, EC 1.1.1.1, 1.1.1.71
   NAD + Ethanol <-> NADH + H+ + Acetaldehyde  (cytosol)
   Genes: DFER_RS03790 and DFER_RS18280
   KEGG R00754

11. Acetaldehyde:NAD+ oxidoreductase, EC 1.2.1.3, 1.2.1.5
   H2O + NAD + Acetaldehyde -> NADH + Acetate + 2 H+  (cytosol)
   Genes: DFER_RS12345 and DFER_RS00355
   KEGG R00710

12. Acetate:CoA ligase (AMP-forming), EC 6.2.1.1
   ATP + CoA + Acetate <-> PPi + AMP + Acetyl-CoA + H+  (cytosol)
   Genes: DFER_RS24880
   KEGG R00235

13. acetyl-CoA:enzyme N6-(dihydrolipoyl)lysine S-acetyltransferase, EC 2.3.1.12
   Acetyl-CoA + Dihydrolipoamide <-> CoA + S-Acetyldihydrolipoamide  (cytosol)
   Genes: DFER_RS28075
   KEGG R02569

14. 2-(alpha-Hydroxyethyl)thiamine diphosphate:lipoamide, EC 1.2.4.1
   Lipoamide + 2-Hydroxyethyl-ThPP <-> TPP + S-Acetyldihydrolipoamide  (cytosol)
   Genes: DFER_RS19335 and DFER_RS17400
   KEGG R03270

15. pyruvate:thiamin diphosphate acetaldehydetransferase (decarboxylating), EC 1.2.4.1, 2.2.1.6, 4.1.1.1
   Pyruvate + TPP + H+ -> CO2 + 2-Hydroxyethyl-ThPP  (cytosol)
   Genes: (DFER_RS18250 and DFER_RS18255) or (DFER_RS19335 and DFER_RS17400)
   KEGG R00014

16. alpha-D-Glucose 1-phosphate 1,6-phosphomutase, EC 5.4.2.2, 5.4.2.5
   Glucose-1-phosphate <-> D-glucose-6-phosphate  (cytosol)
   Genes: DFER_RS24605
   KEGG R08639

Subsystem: Glycolysis / Gluconeogenesis